Cofactor biosynthesis: Riboflavin biosynthesis in an organism that the file does not name
Subsystem of Published model iRC1080, a genome-scale metabolic model of an organism that the file does not name. It holds 1 reaction and 2 genes.
The model file names no subsystems; reactions are grouped by the subsystem or pathway that their identifiers have in BiGG, VMH, KEGG or MetaCyc, so a group may be only a fragment of its pathway.

reaction | equation | compartment | EC | gene rule | PMID
ATP:FMN adenylyltransferase | ATP + FMN + 2 H+ => Flavin adenine dinucleotide oxidized + Diphosphate | cytosol | 2.7.7.2 | CRv4_Au5.s13.g4911.t1 or CRv4_Au5.s6.g13629.t1 | -

Genes: CRv4_Au5.s13.g4911.t1, CRv4_Au5.s6.g13629.t1